One subsystem of filtered-Reactions.tbl (DriesClose/Validation-PaRMMoSaHN), a genome-scale metabolic model of an organism or community that the file does not name: 38 reactions and 6 genes.

1. Succinyl-CoA:acetyl-CoA C-acyltransferase, EC 2.3.1.9, 2.3.1.16
   CoA + 3-Oxoadipyl-CoA → Acetyl-CoA + Succinyl-CoA  (cytosol)
   Genes: NOEMGP_10645 or NOEMGP_14215 or NOEMGP_15040
   KEGG R00829; MetaNetX MNXR94967

2. acetyl-CoA:propanoyl-CoA 2-C-acetyltransferase, EC 2.3.1.9, 2.3.1.16
   Acetyl-CoA + Propionyl-CoA ⇌ CoA + 2-Methylacetoacetyl-CoA  (cytosol)
   Genes: NOEMGP_10645 or NOEMGP_14215 or NOEMGP_15040
   KEGG R00927; MetaNetX MNXR95195

3. butanoyl-CoA:acetyl-CoA C-butanoyltransferase, EC 2.3.1.9, 2.3.1.16
   Acetyl-CoA + Butyryl-CoA ⇌ CoA + 3-Oxohexanoyl-CoA  (cytosol)
   Genes: NOEMGP_10645 or NOEMGP_14215 or NOEMGP_15040
   KEGG R01177; MetaNetX MNXR95196

4. (S)-Hydroxyhexanoyl-CoA:NAD+ oxidoreductase, EC 1.1.1.35
   NAD + (S)-Hydroxyhexanoyl-CoA ⇌ H+ + NADH + 3-Oxohexanoyl-CoA  (cytosol)
   Genes: NOEMGP_10635 or NOEMGP_14205 or NOEMGP_15045
   KEGG R04748; MetaNetX MNXR100543

5. Octanoyl-CoA:acetyl-CoA C-acyltransferase, EC 2.3.1.9, 2.3.1.16
   Acetyl-CoA + Octanoyl-CoA ⇌ CoA + 3-Oxodecanoyl-CoA  (cytosol)
   Genes: NOEMGP_10645 or NOEMGP_14215 or NOEMGP_15040
   KEGG R03778; MetaNetX MNXR95198

6. (S)-Hydroxydecanoyl-CoA:NAD+ oxidoreductase, EC 1.1.1.35
   NAD + (S)-Hydroxydecanoyl-CoA ⇌ H+ + NADH + 3-Oxodecanoyl-CoA  (cytosol)
   Genes: NOEMGP_10635 or NOEMGP_14205 or NOEMGP_15045
   KEGG R04743; MetaNetX MNXR100545

7. myristoyl-CoA:acetylCoA C-myristoyltransferase, EC 2.3.1.9, 2.3.1.16
   Acetyl-CoA + Myristoyl-CoA ⇌ CoA + 3-Oxopalmitoyl-CoA  (cytosol)
   Genes: NOEMGP_10645 or NOEMGP_14215 or NOEMGP_15040
   KEGG R03991; MetaNetX MNXR95203

8. (S)-3-Hydroxyhexadecanoyl-CoA:NAD+ oxidoreductase, EC 1.1.1.35
   NAD + (S)-3-Hydroxyhexadecanoyl-CoA ⇌ H+ + NADH + 3-Oxopalmitoyl-CoA  (cytosol)
   Genes: NOEMGP_10635 or NOEMGP_14205 or NOEMGP_15045
   KEGG R04737; MetaNetX MNXR100548

9. Decanoyl-CoA:acetyl-CoA C-acyltransferase, EC 2.3.1.9, 2.3.1.16
   Acetyl-CoA + Decanoyl-CoA ⇌ CoA + 3-Oxododecanoyl-CoA  (cytosol)
   Genes: NOEMGP_10645 or NOEMGP_14215 or NOEMGP_15040
   KEGG R04742; MetaNetX MNXR95200

10. (S)-3-Hydroxydodecanoyl-CoA:NAD+ oxidoreductase, EC 1.1.1.35
   NAD + (S)-3-Hydroxydodecanoyl-CoA ⇌ H+ + NADH + 3-Oxododecanoyl-CoA  (cytosol)
   Genes: NOEMGP_10635 or NOEMGP_14205 or NOEMGP_15045
   KEGG R04741; MetaNetX MNXR100546

11. Hexanoyl-CoA:acetyl-CoA C-acyltransferase, EC 2.3.1.9, 2.3.1.16
   Acetyl-CoA + Hexanoyl-CoA ⇌ CoA + 3-Oxooctanoyl-CoA  (cytosol)
   Genes: NOEMGP_10645 or NOEMGP_14215 or NOEMGP_15040
   KEGG R04747; MetaNetX MNXR109092

12. (S)-Hydroxyoctanoyl-CoA:NAD+ oxidoreductase, EC 1.1.1.35
   NAD + (S)-Hydroxyoctanoyl-CoA ⇌ H+ + NADH + 3-Oxooctanoyl-CoA  (cytosol)
   Genes: NOEMGP_10635 or NOEMGP_14205 or NOEMGP_15045
   KEGG R04745; MetaNetX MNXR100544

13. rxn03796, EC 2.3.1.9, 2.3.1.16
   CoA + Benzoyl acetyl-CoA ⇌ H+ + Acetyl-CoA + Benzoyl-CoA  (cytosol)
   Genes: NOEMGP_10645 or NOEMGP_14215 or NOEMGP_15040
   KEGG R05506; MetaNetX MNXR109642

14. Acyl-CoA:acetyl-CoA C-acyltransferase, EC 2.3.1.9, 2.3.1.16
   Acetyl-CoA + Acyl-CoA ⇌ CoA + 3-Oxoacyl-CoA  (cytosol)
   Genes: NOEMGP_10645 or NOEMGP_14215 or NOEMGP_15040
   KEGG R00391; MetaNetX MNXR100928

15. (3S)-3-Hydroxyacyl-CoA:NAD+ oxidoreductase, EC 1.1.1.35
   NAD + (S)-3-Hydroxyacyl-CoA ⇌ H+ + NADH + 3-Oxoacyl-CoA  (cytosol)
   Genes: NOEMGP_10635 or NOEMGP_14205 or NOEMGP_15045
   KEGG R01778; MetaNetX MNXR100551

16. Lauroyl-CoA:acetyl-CoA C-acyltransferase, EC 2.3.1.9, 2.3.1.16
   Acetyl-CoA + Lauroyl-CoA ⇌ CoA + 3-Oxotetradecanoyl-CoA  (cytosol)
   Genes: NOEMGP_10645 or NOEMGP_14215 or NOEMGP_15040
   KEGG R03858; MetaNetX MNXR95201

17. (S)-3-Hydroxytetradecanoyl-CoA:NAD+ oxidoreductase, EC 1.1.1.35
   H+ + NADH + 3-Oxotetradecanoyl-CoA → NAD + (S)-3-Hydroxytetradecanoyl-CoA  (cytosol)
   Genes: NOEMGP_10635 or NOEMGP_14205 or NOEMGP_15045
   KEGG R04739; MetaNetX MNXR100547

18. rxn07681, EC 2.3.1.9, 2.3.1.16
   Acetyl-CoA + OPC6-CoA ⇌ CoA + 3-Oxo-OPC8-CoA  (cytosol)
   Genes: NOEMGP_10645 or NOEMGP_14215 or NOEMGP_15040
   KEGG R07891; MetaNetX MNXR111474

19. rxn07680, EC 1.1.1.35
   NAD + 3-Hydroxy-OPC8-CoA ⇌ H+ + NADH + 3-Oxo-OPC8-CoA  (cytosol)
   Genes: NOEMGP_10635 or NOEMGP_14205 or NOEMGP_15045
   KEGG R07890; MetaNetX MNXR111473

20. rxn07685, EC 2.3.1.9, 2.3.1.16
   Acetyl-CoA + OPC4-CoA ⇌ CoA + 3-Oxo-OPC6-CoA  (cytosol)
   Genes: NOEMGP_10645 or NOEMGP_14215 or NOEMGP_15040
   KEGG R07895; MetaNetX MNXR111478

21. rxn07684, EC 1.1.1.35
   NAD + 3-Hydroxy-OPC6-CoA ⇌ H+ + NADH + 3-Oxo-OPC6-CoA  (cytosol)
   Genes: NOEMGP_10635 or NOEMGP_14205 or NOEMGP_15045
   KEGG R07894; MetaNetX MNXR111477

22. rxn07689, EC 2.3.1.9, 2.3.1.16
   Acetyl-CoA + (+)-7-Isojasmonic acid CoA ⇌ CoA + 3-Oxo-OPC4-CoA  (cytosol)
   Genes: NOEMGP_10645 or NOEMGP_14215 or NOEMGP_15040
   KEGG R07899; MetaNetX MNXR111482

23. rxn07688, EC 1.1.1.35
   NAD + 3-Hydroxy-OPC4-CoA ⇌ H+ + NADH + 3-Oxo-OPC4-CoA  (cytosol)
   Genes: NOEMGP_10635 or NOEMGP_14205 or NOEMGP_15045
   KEGG R07898; MetaNetX MNXR111481

24. rxn07727, EC 2.3.1.9, 2.3.1.16
   Acetyl-CoA + (4Z,7Z,10Z,13Z,16Z,19Z)-Docosahexaenoyl-CoA ⇌ CoA + (6Z,9Z,12Z,15Z,18Z,21Z)-3-Oxotetracosahexa-6,9,12,15,18,21-enoyl-CoA  (cytosol)
   Genes: NOEMGP_10645 or NOEMGP_14215 or NOEMGP_15040
   KEGG R07937; MetaNetX MNXR111520

25. rxn07743, EC 2.3.1.9, 2.3.1.16
   Acetyl-CoA + (4Z,7Z,10Z,13Z,16Z)-Docosapentaenoyl-CoA ⇌ CoA + (6Z,9Z,12Z,15Z,18Z)-3-Oxotetracosapenta-6,9,12,15,18-enoyl-CoA  (cytosol)
   Genes: NOEMGP_10645 or NOEMGP_14215 or NOEMGP_15040
   KEGG R07953; MetaNetX MNXR111536

26. 7-methyl-3-oxo-6-octenoyl-CoA:acetyl-CoA C-acyltransferase, EC 2.3.1.9, 2.3.1.16
   CoA + 7-Methyl-3-oxo-6-octenoyl-CoA ⇌ Acetyl-CoA + 5-Methylhex-4-enoyl-CoA  (cytosol)
   Genes: NOEMGP_10645 or NOEMGP_14215 or NOEMGP_15040
   KEGG R08091; MetaNetX MNXR111670

27. 3-methylcrotonyl-CoA:acetyl-CoA C-acyltransferase, EC 2.3.1.9, 2.3.1.16
   CoA + 5-Methyl-3-oxo-4-hexenoyl-CoA ⇌ H+ + Acetyl-CoA + Dimethylacryloyl-CoA  (cytosol)
   Genes: NOEMGP_10645 or NOEMGP_14215 or NOEMGP_15040
   KEGG R08095; MetaNetX MNXR111674

28. (S)-3-Hydroxybutanoyl-CoA:NAD+ oxidoreductase, EC 1.1.1.35
   NAD + (S)-3-Hydroxybutyryl-CoA ⇌ H+ + NADH + Acetoacetyl-CoA  (cytosol)
   Genes: NOEMGP_10635 or NOEMGP_14205 or NOEMGP_15045
   KEGG R01975; MetaNetX MNXR100541

29. 3alpha,7alpha,24-trihydroxy-5beta-cholestanoyl-CoA:NAD+ oxidoreductase, EC 1.1.1.35
   NAD + 3alpha,7alpha,24-Trihydroxy-5beta-cholestanoyl-CoA ⇌ H+ + NADH + 3alpha,7alpha-Dihydroxy-5beta-24-oxocholestanoyl-CoA  (cytosol)
   Genes: NOEMGP_10635 or NOEMGP_14205 or NOEMGP_15045
   KEGG R04810; MetaNetX MNXR109134

30. acetyl-CoA C-acyltransferase, putative / 3-ketoacyl-CoA thiolase, putative, EC 2.3.1.9, 2.3.1.16
   CoA + 3alpha,7alpha-Dihydroxy-5beta-24-oxocholestanoyl-CoA → Propionyl-CoA + Chenodeoxyglycocholoyl-CoA  (cytosol)
   Genes: NOEMGP_10645 or NOEMGP_14215 or NOEMGP_15040

31. 3alpha,7alpha,12alpha,24-tetrahydroxy-5beta-cholestanoyl-CoA:NAD+ oxidoreductase, EC 1.1.1.35
   NAD + 3alpha,7alpha,12alpha,24-Tetrahydroxy-5beta-cholestanoyl-CoA ⇌ H+ + NADH + 3alpha,7alpha,12alpha-Trihydroxy-5beta-24-oxocholestanoyl-CoA  (cytosol)
   Genes: NOEMGP_10635 or NOEMGP_14205 or NOEMGP_15045
   KEGG R04812; MetaNetX MNXR109136

32. 3alpha,7alpha,12alpha,24-tetrahydroxy-5beta-cholestanoyl-CoA:NAD+ oxidoreductase, EC 1.1.1.35
   NAD + (24R,25R)-3alpha,7alpha,12alpha,24-Tetrahydroxy-5beta-cholestan-26- oyl-CoA ⇌ H+ + NADH + 3alpha,7alpha,12alpha-Trihydroxy-5beta-24-oxocholestanoyl-CoA  (cytosol)
   Genes: NOEMGP_10635 or NOEMGP_14205 or NOEMGP_15045

33. (3S)-3-Hydroxyacyl-CoA:NAD+ oxidoreductase, EC 1.1.1.35
   NAD + (Hydroxymethylphenyl)succinyl-CoA ⇌ H+ + NADH + Benzoylsuccinyl-CoA  (cytosol)
   Genes: NOEMGP_10635 or NOEMGP_14205 or NOEMGP_15045
   KEGG R05575; MetaNetX MNXR109693

34. (S)-3-hydroxyacyl-CoA:NAD+ oxidoreductase, EC 1.1.1.35
   H+ + NADH + 3-Oxoadipyl-CoA → NAD + (3S)-3-Hydroxyadipyl-CoA  (cytosol)
   Genes: NOEMGP_10635 or NOEMGP_14205 or NOEMGP_15045
   KEGG R06941; MetaNetX MNXR100555

35. 3-hydroxy-5-methylhex-4-enoyl-CoA:NAD+ oxidoreductase, EC 1.1.1.35
   NAD + 3-Hydroxy-5-methylhex-4-enoyl-CoA ⇌ H+ + NADH + 5-Methyl-3-oxo-4-hexenoyl-CoA  (cytosol)
   Genes: NOEMGP_10635 or NOEMGP_14205 or NOEMGP_15045
   KEGG R08094; MetaNetX MNXR111673

36. 3-hydroxyacyl-CoA dehydrogenase (3-oxooctadecanoyl-CoA), EC 1.1.1.35
   NAD + (S)-3-Hydroxyoctadecanoyl-CoA → H+ + NADH + 3-Oxostearoyl-CoA  (cytosol)
   Genes: NOEMGP_10635 or NOEMGP_14205 or NOEMGP_15045

37. 3-ketoacyl-CoA thiolase, EC 2.3.1.9, 2.3.1.16
   CoA + 3-Oxostearoyl-CoA → H+ + Acetyl-CoA + Palmitoyl-CoA  (cytosol)
   Genes: NOEMGP_10645 or NOEMGP_14215 or NOEMGP_15040

38. 3-Hydroxy-2-methylpropanoate:NAD+ oxidoreductase, EC 1.1.1.35
   NAD + (2R)-3-hydroxy-2-methylpropanoate ⇌ H+ + NADH + (2S)-2-methyl-3-oxopropanoate  (cytosol)
   Genes: NOEMGP_10635 or NOEMGP_14205 or NOEMGP_15045

Subsystem: androstenedione degradation II (anaerobic)